AGORA2 Escherichia coli KTE182: Lysine metabolism
Organism: Escherichia coli KTE182
21 reactions and 28 genes.

reaction | equation | compartment | EC | gene rule | PMID
Lysine biosynthesis AAA pathway 2/AcetylCoA to Lysine | N2-Acetyl-L-aminoadipyl-delta-phosphate + Nicotinamide adenine dinucleotide phosphate - reduced => N2-Acetyl-L-aminoadipate semialdehyde + Nicotinamide adenine dinucleotide phosphate + hydrogenphosphate | cytosol | - | A13A_RS01695 or WP_000799949.1 or WP_001289157.1 | -
N2-(D-1-carboxylethyl)-L-lysine:NADP+ oxidoreductase (L-lysine-forming) | Water + Lysopine + Nicotinamide adenine dinucleotide phosphate <=> proton + L-lysine + Nicotinamide adenine dinucleotide phosphate - reduced + Pyruvate | cytosol | - | WP_001538366.1 or A13A_RS18095 | -
Lysine 2,3-aminomutase (EC 5.4.3.2) | L-lysine <=> (3S)-3,6-Diaminohexanoate | cytosol | 5.4.3.2 | A13A_RS22490 | -
lysine decarboxylase | proton + L-lysine => 1,5-Diaminopentane + Carbon dioxide | cytosol | 4.1.1.18 | (A13A_RS22990 or WP_000671169.1 or WP_001540470.1 or WP_001295380.1) or A13A_RS23305 or A13A_RS20215 | -
Cadaverine aminotranferase | 1,5-Diaminopentane + 2-Oxoglutarate => L-glutamate + Water + proton + Piperideine | cytosol | - | - | -
5-aminopentanoate:2-oxoglutarate aminotransferase | 5-Aminopentanoate + 2-Oxoglutarate <=> L-glutamate + 5-Oxopentanoate | cytosol | 2.6.1.48 | - | -
succinyldiaminopimelate transaminase | 2-Oxoglutarate + N-Succinyl-LL-2,6-diaminoheptanedioate <=> L-glutamate + N-Succinyl-2-L-amino-6-oxoheptanedioate | cytosol | 2.6.1.17 | 1181728.3.3818_8.peg | -
glutarate-semialdehyde:NAD+ oxidoreductase | Water + Nicotinamide adenine dinucleotide + 5-Oxopentanoate <=> Glutarate + 2 proton + Nicotinamide adenine dinucleotide - reduced | cytosol | 1.2.1.20 | - | -
glutaryl-CoA synthetase | ATP + Coenzyme A + Glutarate => ADP + glutaryl-CoA(5-) + hydrogenphosphate | cytosol | 6.2.1.6 | - | -
Piperideine dehydrogenase | 2 Water + Nicotinamide adenine dinucleotide + Piperideine => 5-Aminopentanoate + proton + Nicotinamide adenine dinucleotide - reduced | cytosol | 1.5.1 | - | -
Lysine racemase | L-lysine <=> D-lysine | cytosol | - | A13A_RS07625 or A13A_RS25235 | -
D-2,6-Diaminohexanoic acid 5,6-aminomutase | D-lysine <=> 2,5-Diaminohexanoate | cytosol | - | WP_000045295.1 | -
4-hydroxy-tetrahydrodipicolinate synthase | L-Aspartate 4-semialdehyde + Pyruvate <=> 4-hydroxy-tetrahydrodipicolinate + Water + proton | cytosol | - | 1181728.3.2729.peg or 1181728.3.4986.peg or 1181728.3.645.peg | -
4-hydroxy-tetrahydrodipicolinate reductase | 4-hydroxy-tetrahydrodipicolinate + proton + Nicotinamide adenine dinucleotide - reduced <=> Water + Nicotinamide adenine dinucleotide + 2,3,4,5-Tetrahydrodipicolinate | cytosol | - | 1181728.3.5282.peg | -
tetrahydrodipicolinate succinylase | Water + Succinyl-CoA + 2,3,4,5-Tetrahydrodipicolinate => Coenzyme A + N-Succinyl-2-L-amino-6-oxoheptanedioate | cytosol | 2.3.1.117 | 1181728.3.5428.peg | -
N-acetyl-L,L-diaminopimelate deacetylase | Water + N6-Acetyl-LL-2,6-diaminoheptanedioate <=> LL-2,6-Diaminoheptanedioate + Acetate | cytosol | 3.5.1.47 | 1181728.3.4304_17.peg | -
diaminopimelate epimerase | LL-2,6-Diaminoheptanedioate <=> meso-2,6-Diaminoheptanedioate | cytosol | 5.1.1.7 | A13A_RS25525 or WP_001160645.1 | -
diaminopimelate decarboxylase | meso-2,6-Diaminoheptanedioate + proton => Carbon dioxide + L-lysine | cytosol | 4.1.1.20 | 1181728.3.2309_21.peg or 1181728.3.4321_22.peg | -
HMR 6975 | S-Adenosyl-L-methionine + Peptidyl-L-lysine => Protein N6-Methyl-L-Lysine + S-Adenosyl-L-homocysteine | cytosol | 2.1.1.43 | A13A_RS08385 | -
S-Adenosyl-L-Methionine:Cytochrome-C-L-Lysine N6-Methyltransferase | Protein N6-Methyl-L-Lysine + S-Adenosyl-L-methionine => Protein N6,N6-dimethyl-L-lysine + S-Adenosyl-L-homocysteine | cytosol | 2.1.1.43 | A13A_RS08385 | -
succinyl-diaminopimelate desuccinylase | Water + N-Succinyl-LL-2,6-diaminoheptanedioate => LL-2,6-Diaminoheptanedioate + Succinate | cytosol | 3.5.1.18 | 1181728.3.2722.peg | -

Genes: 1181728.3.5282.peg, 1181728.3.2729.peg, 1181728.3.4986.peg, 1181728.3.645.peg, A13A_RS01695, WP_000799949.1, WP_001289157.1, WP_001538366.1, A13A_RS18095, WP_000045295.1, 1181728.3.4304_17.peg, 1181728.3.2309_21.peg, 1181728.3.4321_22.peg, A13A_RS25525, WP_001160645.1, A13A_RS08385, A13A_RS22490, A13A_RS22990, WP_000671169.1, WP_001540470.1, WP_001295380.1, A13A_RS23305, A13A_RS20215, A13A_RS07625, A13A_RS25235, 1181728.3.2722.peg, 1181728.3.3818_8.peg, 1181728.3.5428.peg